L-lysine biosynthesis IV in Phycisphaera mikurensis
Subsystem of Phycisphaera-mikurensis (paromita98/RECONSTRUCTION-OF-GENOME-SCALE-METABOLIC-MODEL), a genome-scale metabolic model of Phycisphaera mikurensis. It holds 14 reactions and 2 genes.

1. acetyl-CoA:2-oxoglutarate C-acetyltransferase (thioester-hydrolysing, carboxymethyl forming) (rxn00202_c0), EC 2.3.3.14, 4.1.3.21
   H+ + CoA + Homocitrate <-> H2O + 2-Oxoglutarate + Acetyl-CoA  (cytosol)

2. N6-(L-1,3-Dicarboxypropyl)-L-lysine:NAD+ oxidoreductase (L-lysine-forming) (rxn00510_c0), EC 1.5.1.7
   H2O + NAD + Saccharopine <-> H+ + NADH + 2-Oxoglutarate + L-Lysine  (cytosol)
   Genes: NC_017080_1_1052744_1053823

3. L-2-Aminoadipate:2-oxoglutarate aminotransferase (rxn01423_c0), EC 2.6.1.39
   2-Oxoglutarate + L-2-Aminoadipate <-> L-Glutamate + 2-Oxoadipate  (cytosol)

4. N6-(L-1,3-Dicarboxypropyl)-L-lysine:NADP+ oxidoreductase (rxn01663_c0), EC 1.5.1.10
   H2O + NADP + Saccharopine <-> H+ + L-Glutamate + NADPH + 2-Aminoadipate 6-semialdehyde  (cytosol)

5. Isocitrate:NAD+ oxidoreductase (decarboxylating) (rxn00505_c0), EC 1.1.1.87, 1.1.1.286
   NAD + Isocitrate -> CO2 + NADH + 2-Oxoglutarate  (cytosol)

6. (1R,2S)-1-hydroxybutane-1,2,4-tricarboxylate:NAD+ oxidoreductase (decarboxylating) (rxn01419_c0), EC 1.1.1.87, 1.1.1.286
   NAD + Homoisocitrate -> CO2 + NADH + 2-Oxoadipate  (cytosol)

7. 2-Hydroxybutane-1,2,4-tricarboxylate hydro-lyase (rxn02466_c0), EC 4.2.1.114
   Homocitrate <-> H2O + cis-Homoaconitate  (cytosol)
   Genes: NC_017080_1_2174360_2175796

8. Homoisocitrate hydro-lyase (rxn03034_c0), EC 4.2.1.36
   Homoisocitrate <-> H2O + cis-Homoaconitate  (cytosol)
   Genes: NC_017080_1_2174360_2175796

9. (R)-(homo)2citrate dehydratase (rxn10595_c0), EC 4.2.1.114
   (R)-(homo)2citrate <-> H2O + cis-(homo)2aconitate  (cytosol)
   Genes: NC_017080_1_2174360_2175796

10. cis-(homo)2aconitate hydrolase (rxn10468_c0), EC 4.2.1.114
   H2O + cis-(homo)2aconitate <-> (-)threo-iso(homo)2citrate  (cytosol)
   Genes: NC_017080_1_2174360_2175796

11. (R)-(homo)3citrate dehydratase (rxn10596_c0), EC 4.2.1.114
   (R)-(homo)3citrate <-> H2O + cis-(homo)3aconitate  (cytosol)
   Genes: NC_017080_1_2174360_2175796

12. cis-(homo)3aconitate hydrolase (rxn10469_c0), EC 4.2.1.114
   H2O + cis-(homo)3aconitate <-> (-)threo-iso(homo)3citrate  (cytosol)
   Genes: NC_017080_1_2174360_2175796

13. Isocitrate:NAD+ oxidoreductase (decarboxylating) (rxn15056_c0), EC 1.1.1.87, 1.1.1.286
   NAD + D-threo-Isocitric acid -> CO2 + NADH + 2-Oxoglutarate  (cytosol)

14. Isocitrate:NAD+ oxidoreductase (decarboxylating) (rxn15057_c0), EC 1.1.1.87, 1.1.1.286
   NAD + D-erythro-Isocitric acid -> CO2 + NADH + 2-Oxoglutarate  (cytosol)